Path2Models BMID000000141285: Starch and sucrose metabolism
Organism: Escherichia coli O9:H4 (strain HS)
32 reactions and 42 genes.
The model assigns no subsystems; reactions are grouped by the KEGG pathway of their KEGG reaction, so a group may be only a fragment of its pathway. Arrows are two-way because the pipeline did not curate directions.

- beta-D-fructofuranose 6-phosphate(2-) ⇌ alpha-D-glucose 6-phosphate(2-) in the intracellular. alpha-D-Glucose 6-phosphate ketol-isomerase (EC 5.3.1.9), encoded by EcHS_A4264 or MetaCyc_GHHI_4257_MONOMER.
- alpha-D-glucose 6-phosphate(2-) ⇌ alpha-D-glucose 1-phosphate(2-) in the intracellular. alpha-D-Glucose 1-phosphate 1,6-phosphomutase (EC 5.4.2.10, 5.4.2.2, 5.4.2.5, 5.4.2.6, 5.4.2.8), encoded by EcHS_A0735 or MetaCyc_GHHI_731_MONOMER.
- H(+) + diphosphate(3-) + UDP-D-glucose(2-) ⇌ H(+) + UTP (3-) + alpha-D-glucose 1-phosphate(2-) in the intracellular. UTP:alpha-D-glucose-1-phosphate uridylyltransferase (EC 2.7.7.9), encoded by EcHS_A1344 or EcHS_A2202 or MetaCyc_GHHI_2187_MONOMER or MetaCyc_GHHI_1336_MONOMER.
- H2O + UDP-D-glucose(2-) ⇌ 2 H(+) + UMP(2-) + alpha-D-glucose 1-phosphate(2-) in the intracellular. UDP-glucose glucophosphohydrolase (EC 3.6.1.45, 3.6.1.8, 3.6.1.9), encoded by EcHS_A2925.
- H(+) + ATP + alpha-D-glucose 1-phosphate(2-) ⇌ diphosphate(3-) + ADP-D-glucose in the intracellular. ATP:alpha-D-glucose-1-phosphate adenylyltransferase (EC 2.7.7.27), encoded by EcHS_A3630 or MetaCyc_GHHI_3626_MONOMER.
- linear maltodextrin + ADP ⇌ ADP-D-glucose + linear maltodextrin in the intracellular. ADP-glucose:1,4-alpha-D-glucan 4-alpha-D-glucosyltransferase (EC 2.4.1.21), encoded by EcHS_A3629.
- linear maltodextrin ⇌ starch in the intracellular. 1,4-alpha-D-Glucan:1,4-alpha-D-glucan 6-alpha-D-(1,4-alpha-D-glucano)-transferase (EC 2.4.1.18), encoded by EcHS_A3632.
- starch ⇌ starch + H2O in the intracellular. 1,4-alpha-D-Glucan glucanohydrolase (EC 3.2.1.1), encoded by EcHS_A2027 or EcHS_A3774.
- linear maltodextrin + alpha-D-glucose 1-phosphate(2-) ⇌ starch + phosphate in the intracellular. 1,4-alpha-D-Glucan:orthophosphate alpha-D-glucosyltransferase (EC 2.4.1.1), encoded by EcHS_A3615 or EcHS_A3628.
- alpha,alpha-trehalose ⇌ starch in the intracellular. R09995, encoded by EcHS_A3631.
- maltose ⇌ D-glucopyranose + linear maltodextrin in the intracellular. 1,4-alpha-D-Glucan:1,4-alpha-D-glucan 4-alpha-D-glycosyltransferase (EC 2.4.1.25), encoded by EcHS_A3614 or EcHS_A0473.
- H2O + alpha,alpha-trehalose 6-phosphate(2-) ⇌ D-glucopyranose + beta-D-glucose 6-phosphate(2-) in the intracellular. alpha,alpha-Trehalose-6-phosphate phosphoglucohydrolase (EC 3.2.1.122, 3.2.1.93), encoded by EcHS_A3893 or EcHS_A4493.
- beta-D-glucose 1-phosphate(2-) ⇌ beta-D-glucose 6-phosphate(2-) in the intracellular. beta-D-Glucose 1-phosphate 1,6-phosphomutase (EC 5.4.2.6), encoded by EcHS_A1432 or MetaCyc_GHHI_1423_MONOMER.
- H2O + maltose 6'-phosphate(2-) ⇌ D-glucopyranose + beta-D-glucose 6-phosphate(2-) in the intracellular. Maltose-6'-phosphate 6-phosphoglucohydrolase (EC 3.2.1.122), encoded by EcHS_A3893.
- alpha,alpha-trehalose + H2O ⇌ 2 D-glucopyranose in the intracellular. alpha,alpha-trehalose glucohydrolase (EC 3.2.1.28), encoded by EcHS_A1301 or EcHS_A3722.
- sucrose + phosphate ⇌ beta-D-fructofuranose + alpha-D-glucose 1-phosphate(2-) in the intracellular. sucrose:phosphate alpha-D-glucosyltransferase (EC 2.4.1.7), encoded by EcHS_A1424.
- H(+) + ADP + beta-D-fructofuranose 6-phosphate(2-) ⇌ beta-D-fructofuranose + ATP in the intracellular. ATP:D-fructose 6-phosphotransferase (EC 2.7.1.1, 2.7.1.4), encoded by EcHS_A0462.
- sucrose + H2O ⇌ beta-D-fructofuranose + alpha-D-glucose in the intracellular. sucrose alpha-glucohydrolase (EC 3.2.1.20, 3.2.1.21, 3.2.1.22, 3.2.1.26, 3.2.1.48), encoded by EcHS_A0473.
- H(+) + alpha-D-glucose 6-phosphate(2-) + ADP ⇌ ATP + alpha-D-glucose in the intracellular. ATP:alpha-D-glucose 6-phosphotransferase (EC 2.7.1.1, 2.7.1.2), encoded by EcHS_A2525.
- H2O + D-glucoside ⇌ a primary alcohol + alpha-D-glucose in the intracellular. D-Glucoside glucohydrolase (EC 3.2.1.21), encoded by EcHS_A2267.
- acceptor beta-D-glucuronoside + H2O ⇌ D-glucopyranuronate + a primary alcohol in the intracellular. beta-D-glucuronoside glucuronosohydrolase (EC 3.2.1.31), encoded by EcHS_A1692.
- maltose + H2O ⇌ 2 alpha-D-glucose in the intracellular. maltose glucohydrolase (EC 3.2.1.20), encoded by EcHS_A0473 or EcHS_A3614.
- H2O + alpha-D-glucose 6-phosphate(2-) ⇌ phosphate + alpha-D-glucose in the intracellular. alpha-D-Glucose 6-phosphate phosphohydrolase (EC 3.1.3.9), encoded by EcHS_A2525.
- alpha-D-glucose 1,6-bisphosphate(4-) + alpha-D-glucose ⇌ 2 alpha-D-glucose 1-phosphate(2-) in the intracellular. D-Glucose-1-phosphate:D-glucose-1-phosphate 6-phosphotransferase (EC 2.7.1.41), encoded by EcHS_A1115.
- H(+) + UDP + alpha,alpha-trehalose 6-phosphate(2-) ⇌ alpha-D-glucose 6-phosphate(2-) + UDP-D-glucose(2-) in the intracellular. UDPglucose:D-glucose-6-phosphate 1-alpha-D-glucosyltransferase (EC 2.4.1.15), encoded by EcHS_A1993 or MetaCyc_GHHI_1986_MONOMER.
- H2O + UDP-D-glucose(2-) + 2 NAD(+) ⇌ 3 H(+) + 2 NADH(2-) + UDP-alpha-D-glucuronate(3-) in the intracellular. UDP-glucose:NAD+ 6-oxidoreductase (EC 1.1.1.22), encoded by EcHS_A2178 or MetaCyc_GHHI_2164_MONOMER.
- H2O + a pectin ⇌ methanol + Pectate in the intracellular. Pectin pectylhydrolase (EC 3.1.1.11), encoded by EcHS_A0826.
- H2O + cellobiose ⇌ 2 beta-D-glucose in the intracellular. cellobiose glucohydrolase (EC 3.2.1.21), encoded by EcHS_A2267.
- H2O + Cellulose ⇌ beta-D-glucose + Cellulose in the intracellular. 1,4-beta-D-Glucan glucohydrolase (EC 3.2.1.21), encoded by EcHS_A2267.
- H2O + alpha,alpha-trehalose 6-phosphate(2-) ⇌ alpha,alpha-trehalose + phosphate in the intracellular. Trehalose-6-phosphate phosphohydrolase (EC 3.1.3.12), encoded by EcHS_A1994 or MetaCyc_GHHI_1987_MONOMER.
- 2 H(+) + alpha,alpha-trehalose 6-phosphate(2-) + Protein histidine ⇌ alpha,alpha-trehalose + Protein N(pi)-phospho-L-histidine in the intracellular. R02780 (EC 2.7.1.69), encoded by EcHS_A2552 or EcHS_A4494.
- 2 H(+) + maltose 6'-phosphate(2-) + Protein histidine ⇌ maltose + Protein N(pi)-phospho-L-histidine in the intracellular. Protein-N(pai)-phosphohistidine:sugar N(pai)-phosphotransferase (EC 2.7.1.69), encoded by EcHS_A1696 or EcHS_A2552.